A KEGG organism pathway
Organism: Bacillus anthracis A16 (Prokaryotes > Bacteria > Bacilli > Bacillus)
Derived from the reference map by orthology, which does not show that the pathway is active here.
Only part of this genome's gene assignments is listed here.

Reaction sequence 1:
1. IMP => Xanthosine 5'-phosphate. IMP + NAD+ + H2O <=> Xanthosine 5'-phosphate + NADH + H+ (R01130, EC 1.1.1.205). Catalysed by IMP dehydrogenase: A16_00110.
2. Xanthosine 5'-phosphate => GMP. ATP + Xanthosine 5'-phosphate + Ammonia <=> AMP + Diphosphate + GMP (R01230, EC 6.3.5.2). Catalysed by GMP synthase (glutamine-hydrolysing): A16_03000. Alternatively: ATP + Xanthosine 5'-phosphate + L-Glutamine + H2O <=> AMP + Diphosphate + GMP + L-Glutamate (R01231, EC 6.3.5.2). Catalysed by GMP synthase (glutamine-hydrolysing): A16_03000.
3. GMP <=> GDP. ATP + GMP <=> ADP + GDP (R00332, EC 2.7.4.8). Catalysed by guanylate kinase: A16_40160.
4. GDP <=> GTP. ATP + GDP <=> ADP + GTP (R00330, EC 2.7.4.6). Catalysed by nucleoside-diphosphate kinase: A16_15800.

Reaction sequence 2:
1. UMP <=> UDP. ATP + UMP <=> ADP + UDP (R00158, EC 2.7.4.22). Catalysed by uridylate kinase: A16_18370, A16_39690.
2. UDP <=> UTP. ATP + UDP <=> ADP + UTP (R00156, EC 2.7.4.6). Catalysed by nucleoside-diphosphate kinase: A16_15800.
3. UTP => CTP. ATP + UTP + Ammonia <=> ADP + Orthophosphate + CTP (R00571, EC 6.3.4.2). Catalysed by CTP synthase: A16_55920. Alternatively: ATP + UTP + L-Glutamine + H2O <=> ADP + Orthophosphate + CTP + L-Glutamate (R00573, EC 6.3.4.2). Catalysed by CTP synthase: A16_55920.
4. CTP <=> CDP. ATP + CDP <=> ADP + CTP (R00570, EC 2.7.4.6). Catalysed by nucleoside-diphosphate kinase: A16_15800.

Reaction sequence 3:
1. IMP => N6-(1,2-Dicarboxyethyl)-AMP. GTP + IMP + L-Aspartate <=> GDP + Orthophosphate + N6-(1,2-Dicarboxyethyl)-AMP (R01135, EC 6.3.4.4). Catalysed by adenylosuccinate synthase: A16_57360.
2. N6-(1,2-Dicarboxyethyl)-AMP => AMP. N6-(1,2-Dicarboxyethyl)-AMP <=> Fumarate + AMP (R01083, EC 4.3.2.2). Catalysed by adenylosuccinate lyase: A16_03280.
3. AMP <=> ADP. ATP + AMP <=> 2 ADP (R00127, EC 2.7.4.3). Catalysed by adenylate kinase: A16_01420.
4. ADP <=> ATP. ATP + NDP <=> ADP + Nucleoside triphosphate (R00331, EC 2.7.4.6). Catalysed by nucleoside-diphosphate kinase: A16_15800.

Reaction sequence 4:
1. ADP => dADP. dADP + Thioredoxin disulfide + H2O <=> Thioredoxin + ADP (R02017, EC 1.17.4.1). Catalysed by ribonucleoside-diphosphate reductase beta chain: A16_14180.
2. dADP <=> dATP. ATP + dADP <=> ADP + dATP (R01137, EC 2.7.4.6). Catalysed by nucleoside-diphosphate kinase: A16_15800.
3. New starting compound: GDP => dGDP. dGDP + Thioredoxin disulfide + H2O <=> GDP + Thioredoxin (R02019, EC 1.17.4.1). Catalysed by ribonucleoside-diphosphate reductase beta chain: A16_14180.
4. dGDP <=> dGTP. ATP + dGDP <=> ADP + dGTP (R01857, EC 2.7.4.6). Catalysed by nucleoside-diphosphate kinase: A16_15800.
5. New starting compound: CDP => dCDP. dCDP + Thioredoxin disulfide + H2O <=> Thioredoxin + CDP (R02024, EC 1.17.4.1). Catalysed by ribonucleoside-diphosphate reductase beta chain: A16_14180.
6. dCDP <=> dCTP. ATP + dCDP <=> ADP + dCTP (R02326, EC 2.7.4.6). Catalysed by nucleoside-diphosphate kinase: A16_15800.
7. New starting compound: UDP <=> dUDP. dUDP + Thioredoxin disulfide + H2O <=> Thioredoxin + UDP (R02018, EC 1.17.4.1). Catalysed by ribonucleoside-diphosphate reductase beta chain: A16_14180.
8. dUDP <=> dUTP. ATP + dUDP <=> ADP + dUTP (R02331, EC 2.7.4.6). Catalysed by nucleoside-diphosphate kinase: A16_15800.

Reaction sequence 5:
1. UDP <=> dUDP. Reaction R02018 (A16_14180), as in step 7 of reaction sequence 4.
2. dUDP <=> dUTP. Reaction R02331 (A16_15800), as in step 8 of reaction sequence 4.
3. dUTP => dUMP. dUTP + H2O <=> dUMP + Diphosphate (R02100, EC 3.6.1.23). Catalysed by dUTP diphosphatase: A16_41170.
4. dUMP => dTMP. dUMP + 5,10-Methylenetetrahydrofolate <=> Dihydrofolate + dTMP (R02101, EC 2.1.1.45). Catalysed by thymidylate synthase: A16_22720. Alternatively: 5,10-Methylenetetrahydrofolate + dUMP + NADPH + H+ <=> Tetrahydrofolate + dTMP + NADP+ (R06613, EC 2.1.1.148). Catalysed by thymidylate synthase (FAD): A16_38160.
5. dTMP => dTDP. ATP + dTMP <=> ADP + dTDP (R02094, EC 2.7.4.9). Catalysed by dTMP kinase: A16_00340.
6. dTDP <=> dTTP. ATP + dTDP <=> ADP + dTTP (R02093, EC 2.7.4.6). Catalysed by nucleoside-diphosphate kinase: A16_15800.

Reaction sequence 6 (genes listed for only part of it):
1. AMP => IMP. Reaction R00181.
2. IMP => Inosine. IMP + H2O <=> Inosine + Orthophosphate (R01126, EC 3.1.3.5). Catalysed by 5'-nucleotidase: A16_43210, A16_59565; 5'-nucleotidase / UDP-sugar diphosphatase: A16_31900.
3. From the substrate of step 1: AMP => Adenosine. AMP + H2O <=> Adenosine + Orthophosphate (R00183, EC 3.1.3.5). Catalysed by 5'-nucleotidase: A16_43210, A16_59565; 5'-nucleotidase / UDP-sugar diphosphatase: A16_31900.
4. Adenosine => Inosine. Adenosine + H2O <=> Inosine + Ammonia (R01560, EC 3.5.4.4). Catalysed by purine-nucleoside/S-methyl-5'-thioadenosine phosphorylase / adenosine deaminase: A16_40460.
5. Inosine <=> Hypoxanthine. Inosine + Orthophosphate <=> Hypoxanthine + alpha-D-Ribose 1-phosphate (R01863, EC 2.4.2.1). Catalysed by purine-nucleoside phosphorylase: A16_43070; purine-nucleoside phosphorylase: A16_15270; purine-nucleoside/S-methyl-5'-thioadenosine phosphorylase / adenosine deaminase: A16_40460.
6. Hypoxanthine => Xanthine. Reaction R01768 or R01769.
7. Xanthine => Urate. Reaction R02103 or R02107.

Reaction sequence 7 (genes listed for only part of it):
1. GMP => Guanosine. GMP + H2O <=> Guanosine + Orthophosphate (R01227, EC 3.1.3.5). Catalysed by 5'-nucleotidase: A16_43210, A16_59565; 5'-nucleotidase / UDP-sugar diphosphatase: A16_31900.
2. Guanosine <=> Guanine. Guanosine + Orthophosphate <=> Guanine + alpha-D-Ribose 1-phosphate (R02147, EC 2.4.2.1). Catalysed by purine-nucleoside phosphorylase: A16_43070; purine-nucleoside phosphorylase: A16_15270; purine-nucleoside/S-methyl-5'-thioadenosine phosphorylase / adenosine deaminase: A16_40460.
3. Guanine => Xanthine. Reaction R01676.
4. Xanthine => Urate. Reaction R02103 or R02107.

Further reactions:
  Adenine => Hypoxanthine. Adenine + H2O <=> Hypoxanthine + Ammonia (R01244, EC 3.5.4.2). Catalysed by adenine deaminase: A16_30580.
  Hypoxanthine => IMP. IMP + Diphosphate <=> Hypoxanthine + 5-Phospho-alpha-D-ribose 1-diphosphate (R01132, EC 2.4.2.8). Catalysed by hypoxanthine phosphoribosyltransferase: A16_00710.
  GMP => IMP. IMP + Ammonia + NADP+ <=> GMP + NADPH + H+ (R01134, EC 1.7.1.7). Catalysed by GMP reductase: A16_57200.
  Deoxyguanosine => dGMP. ATP + Deoxyguanosine <=> ADP + dGMP (R01967, EC 2.7.1.113). Catalysed by deoxyguanosine kinase: A16_00190.
  dGMP => Deoxyguanosine. dGMP + H2O <=> Deoxyguanosine + Orthophosphate (R01968, EC 3.1.3.5). Catalysed by 5'-nucleotidase: A16_43210, A16_59565; 5'-nucleotidase / UDP-sugar diphosphatase: A16_31900.
  Deoxyguanosine <=> Guanine. Deoxyguanosine + Orthophosphate <=> Guanine + 2-Deoxy-D-ribose 1-phosphate (R01969, EC 2.4.2.1). Catalysed by purine-nucleoside phosphorylase: A16_43070; purine-nucleoside phosphorylase: A16_15270.
  Guanine => GMP. GMP + Diphosphate <=> Guanine + 5-Phospho-alpha-D-ribose 1-diphosphate (R01229, EC 2.4.2.22, 2.4.2.8). Catalysed by hypoxanthine phosphoribosyltransferase: A16_00710; xanthine phosphoribosyltransferase: A16_16330.
  dGMP <=> dGDP. ATP + dGMP <=> ADP + dGDP (R02090, EC 2.7.4.8). Catalysed by guanylate kinase: A16_40160.
  Uracil => UMP. UMP + Diphosphate <=> Uracil + 5-Phospho-alpha-D-ribose 1-diphosphate (R00966, EC 2.4.2.9). Catalysed by uracil phosphoribosyltransferase: A16_55690; pyrimidine operon attenuation protein / uracil phosphoribosyltransferase: A16_40360.
  UMP => Uridine. UMP + H2O <=> Uridine + Orthophosphate (R00963, EC 3.1.3.5). Catalysed by 5'-nucleotidase: A16_43210, A16_59565; 5'-nucleotidase / UDP-sugar diphosphatase: A16_31900.
  Uridine => UMP. ATP + Uridine <=> ADP + UMP (R00964, EC 2.7.1.48). Catalysed by uridine kinase: A16_30360, A16_30990, A16_46060.
  Uridine => UMP. GTP + Uridine <=> GDP + UMP (R00968, EC 2.7.1.48). Catalysed by uridine kinase: A16_30360, A16_30990, A16_46060.
  Uridine <=> Uracil. Uridine + Orthophosphate <=> Uracil + alpha-D-Ribose 1-phosphate (R01876, EC 2.4.2.2). Catalysed by pyrimidine-nucleoside phosphorylase: deoA (A16_19300), deoA (A16_43060).
  CMP => Cytidine. CMP + H2O <=> Cytidine + Orthophosphate (R00511, EC 3.1.3.5). Catalysed by 5'-nucleotidase: A16_43210, A16_59565; 5'-nucleotidase / UDP-sugar diphosphatase: A16_31900.
  Cytidine => CMP. ATP + Cytidine <=> ADP + CMP (R00513, EC 2.7.1.48). Catalysed by uridine kinase: A16_30360, A16_30990, A16_46060.
  CMP <=> CDP. ATP + CMP <=> ADP + CDP (R00512, EC 2.7.4.25). Catalysed by CMP/dCMP kinase: A16_15620.
  Cytidine => CMP. GTP + Cytidine <=> GDP + CMP (R00517, EC 2.7.1.48). Catalysed by uridine kinase: A16_30360, A16_30990, A16_46060.
  Cytidine => Uridine. Cytidine + H2O <=> Uridine + Ammonia (R01878, EC 3.5.4.5). Catalysed by cytidine deaminase: A16_19310, A16_28860, A16_37020, A16_45210.
  Cytidine <=> Cytosine. Cytidine + Orthophosphate <=> Cytosine + alpha-D-Ribose 1-phosphate (R02296, EC 2.4.2.2). Catalysed by pyrimidine-nucleoside phosphorylase: deoA.
  dCMP => dUMP. dCMP + H2O <=> dUMP + Ammonia (R01663, EC 3.5.4.12). Catalysed by dCMP deaminase: A16_45480.
  dUMP => dUDP. ATP + dUMP <=> ADP + dUDP (R02098, EC 2.7.4.9). Catalysed by dTMP kinase: A16_00340.
  dUMP => Deoxyuridine. dUMP + H2O <=> Deoxyuridine + Orthophosphate (R02102, EC 3.1.3.5). Catalysed by 5'-nucleotidase: A16_43210, A16_59565; 5'-nucleotidase / UDP-sugar diphosphatase: A16_31900.
  Deoxyuridine => dUMP. ATP + Deoxyuridine <=> ADP + dUMP (R02099, EC 2.7.1.21). Catalysed by thymidine kinase: A16_55840.
  dCMP => Deoxycytidine. dCMP + H2O <=> Deoxycytidine + Orthophosphate (R01664, EC 3.1.3.5). Catalysed by 5'-nucleotidase: A16_43210, A16_59565; 5'-nucleotidase / UDP-sugar diphosphatase: A16_31900.
  Deoxycytidine => dCMP. ATP + Deoxycytidine <=> ADP + dCMP (R01666, EC 2.7.1.74). Catalysed by deoxyadenosine/deoxycytidine kinase: A16_00180.
  dCMP <=> dCDP. ATP + dCMP <=> ADP + dCDP (R01665, EC 2.7.4.25). Catalysed by CMP/dCMP kinase: A16_15620.
  Deoxycytidine => Deoxyuridine. Deoxycytidine + H2O <=> Deoxyuridine + Ammonia (R02485, EC 3.5.4.5). Catalysed by cytidine deaminase: A16_19310, A16_28860, A16_37020, A16_45210.
  dTMP => Thymidine. dTMP + H2O <=> Thymidine + Orthophosphate (R01569, EC 3.1.3.5). Catalysed by 5'-nucleotidase: A16_43210, A16_59565; 5'-nucleotidase / UDP-sugar diphosphatase: A16_31900.
  Thymidine => dTMP. ATP + Thymidine <=> ADP + dTMP (R01567, EC 2.7.1.21). Catalysed by thymidine kinase: A16_55840.
  Thymidine <=> Thymine. Thymidine + Orthophosphate <=> Thymine + 2-Deoxy-D-ribose 1-phosphate (R01570, EC 2.4.2.2). Catalysed by pyrimidine-nucleoside phosphorylase: deoA.
  dTTP => dTMP. dTTP + H2O <=> dTMP + Diphosphate (R11323, EC 3.6.1.-). Catalysed by nucleoside triphosphate pyrophosphatase: A16_46820.
  Adenosine <=> Adenine. Adenosine + Orthophosphate <=> Adenine + alpha-D-Ribose 1-phosphate (R01561, EC 2.4.2.1). Catalysed by purine-nucleoside phosphorylase: A16_43070; purine-nucleoside phosphorylase: A16_15270; purine-nucleoside/S-methyl-5'-thioadenosine phosphorylase / adenosine deaminase: A16_40460.
  Xanthine => Xanthosine 5'-phosphate. Xanthosine 5'-phosphate + Diphosphate <=> Xanthine + 5-Phospho-alpha-D-ribose 1-diphosphate (R02142, EC 2.4.2.22, 2.4.2.8). Catalysed by hypoxanthine phosphoribosyltransferase: A16_00710; xanthine phosphoribosyltransferase: A16_16330.
  Xanthosine 5'-phosphate => Xanthosine. Xanthosine 5'-phosphate + H2O <=> Xanthosine + Orthophosphate (R02719, EC 3.1.3.5). Catalysed by 5'-nucleotidase: A16_43210, A16_59565; 5'-nucleotidase / UDP-sugar diphosphatase: A16_31900.
  Xanthosine <=> Xanthine. Xanthosine + Orthophosphate <=> Xanthine + alpha-D-Ribose 1-phosphate (R02297, EC 2.4.2.1). Catalysed by purine-nucleoside phosphorylase: A16_43070; purine-nucleoside phosphorylase: A16_15270.
  ATP => dATP. ATP + Formate <=> dATP + CO2 + H2O (R11634, EC 1.1.98.6). Catalysed by ribonucleoside-triphosphate reductase (formate): A16_36700.
  GTP => dGTP. GTP + Formate <=> dGTP + CO2 + H2O (R11633, EC 1.1.98.6). Catalysed by ribonucleoside-triphosphate reductase (formate): A16_36700.
  UTP => UMP. UTP + H2O <=> UMP + Diphosphate (R00662, EC 3.6.1.-). Catalysed by nucleoside triphosphate pyrophosphatase: A16_46820.
  UTP => dUTP. UTP + Formate <=> dUTP + CO2 + H2O (R11635, EC 1.1.98.6). Catalysed by ribonucleoside-triphosphate reductase (formate): A16_36700.
  CTP => CMP. CTP + H2O <=> CMP + Diphosphate (R00515, EC 3.6.1.-). Catalysed by nucleoside triphosphate pyrophosphatase: A16_46820.
  CTP => dCTP. CTP + Formate <=> dCTP + CO2 + H2O (R11636, EC 1.1.98.6). Catalysed by ribonucleoside-triphosphate reductase (formate): A16_36700.
  XTP => Xanthosine 5'-phosphate. XTP + H2O <=> Xanthosine 5'-phosphate + Diphosphate (R02720, EC 3.6.1.66). Catalysed by XTP/dITP diphosphohydrolase: A16_47080.
  dIDP <=> dITP. ATP + dIDP <=> ADP + dITP (R03530, EC 2.7.4.6). Catalysed by nucleoside-diphosphate kinase: A16_15800.
  dITP => 2'-Deoxyinosine 5'-phosphate. dITP + H2O <=> 2'-Deoxyinosine 5'-phosphate + Diphosphate (R03531, EC 3.6.1.66). Catalysed by XTP/dITP diphosphohydrolase: A16_47080.
  2'-Deoxyinosine 5'-phosphate => Deoxyinosine. 2'-Deoxyinosine 5'-phosphate + H2O <=> Deoxyinosine + Orthophosphate (R12958, EC 3.1.3.5). Catalysed by 5'-nucleotidase: A16_43210, A16_59565; 5'-nucleotidase / UDP-sugar diphosphatase: A16_31900.
  Deoxyinosine <=> Hypoxanthine. Deoxyinosine + Orthophosphate <=> Hypoxanthine + 2-Deoxy-D-ribose 1-phosphate (R02748, EC 2.4.2.1). Catalysed by purine-nucleoside phosphorylase: A16_43070; purine-nucleoside phosphorylase: A16_15270.
  XTP => XDP. XTP + H2O <=> XDP + Orthophosphate (R12589, EC 3.6.1.73). Catalysed by inosine/xanthosine triphosphatase: yjjX (A16_49380).
  ITP => IDP. ITP + H2O <=> IDP + Orthophosphate (R00719, EC 3.6.1.73). Catalysed by inosine/xanthosine triphosphatase: yjjX.
  IDP <=> ITP. ATP + IDP <=> ADP + ITP (R00722, EC 2.7.4.6). Catalysed by nucleoside-diphosphate kinase: A16_15800.
  dAMP <=> dADP. ATP + dAMP <=> ADP + dADP (R01547, EC 2.7.4.3). Catalysed by adenylate kinase: A16_01420.
  dAMP => Deoxyadenosine. dAMP + H2O <=> Deoxyadenosine + Orthophosphate (R02088, EC 3.1.3.5). Catalysed by 5'-nucleotidase: A16_43210, A16_59565; 5'-nucleotidase / UDP-sugar diphosphatase: A16_31900.
  Deoxyadenosine => dAMP. ATP + Deoxyadenosine <=> ADP + dAMP (R02089, EC 2.7.1.76). Catalysed by deoxyadenosine/deoxycytidine kinase: A16_00180.
  Deoxyadenosine <=> Adenine. Deoxyadenosine + Orthophosphate <=> Adenine + 2-Deoxy-D-ribose 1-phosphate (R02557, EC 2.4.2.1). Catalysed by purine-nucleoside phosphorylase: A16_43070; purine-nucleoside phosphorylase: A16_15270.

The pathway described above: Nucleotide metabolism - Bacillus anthracis A16
KEGG pathway bant01232
Class: Pathway map

Modules complete in this genome:
  Adenine ribonucleotide biosynthesis, IMP => ADP,ATP (M00049)
  Guanine ribonucleotide biosynthesis, IMP => GDP,GTP (M00050)
  Pyrimidine ribonucleotide biosynthesis, UMP => UDP/UTP,CDP/CTP (M00052)
